One subsystem of Path2Models BMID000000141071, a genome-scale metabolic model of Corynebacterium efficiens (strain DSM 44549 / YS-314 / AJ 12310 / JCM 11189 / NBRC 100395): 3 reactions and 2 genes.
The model assigns no subsystems; reactions are grouped by the KEGG pathway of their KEGG reaction, so a group may be only a fragment of its pathway. Arrows are two-way because the pipeline did not curate directions.

1. ATP:D-glucose 6-phosphotransferase, EC 2.7.1.1, 2.7.1.2
   H(+) + beta-D-glucose 6-phosphate(2-) + ADP <-> ATP + D-glucopyranose  (intracellular)
   Genes: CE2078

2. FMNH2:NADP+ oxidoreductase, EC 1.5.1.-, 1.5.1.29, 1.5.1.38, 1.5.1.39
   2 H(+) + flavin mononucleotide + NADPH <-> FMNH2 + NADP(+)  (intracellular)
   Genes: CE1759

3. FMNH2:NAD+ oxidoreductase, EC 1.5.1.-, 1.5.1.29, 1.5.1.39, 1.5.1.41, 1.5.1.42
   2 H(+) + NADH(2-) + flavin mononucleotide <-> FMNH2 + NAD(+)  (intracellular)
   Genes: CE1759

Subsystem: Butirosin and neomycin biosynthesis